D-Glutamine and D-glutamate metabolism in Synechococcus sp. (strain RCC307)
Subsystem of Path2Models BMID000000140568, a genome-scale metabolic model of Synechococcus sp. (strain RCC307). It holds 6 reactions and 5 genes.
The model assigns no subsystems; reactions are grouped by the KEGG pathway of their KEGG reaction, so a group may be only a fragment of its pathway. Arrows are two-way because the pipeline did not curate directions.

- H(+) + ADP + phosphate + UDP-N-acetylmuramoyl-L-alanyl-D-glutamate(4-) <-> UDP-N-acetylmuramoyl-L-alaninate(3-) + ATP + D-glutamate in the intracellular. UDP-N-acetylmuramoyl-L-alanine:D-glutamate ligase(ADP-forming) (EC 6.3.2.9), encoded by SynRCC307_1847. KEGG R02783.
- L-glutamate <-> D-glutamate in the intracellular. glutamate racemase (EC 5.1.1.3), encoded by SynRCC307_1158. KEGG R00260.
- H(+) + UDP-N-acetylmuramoyl-L-alaninate(3-) + ADP + phosphate <-> ATP + L-alanine zwitterion + UDP-N-acetyl-alpha-D-muramate in the intracellular. UDP-N-acetylmuramate:L-alanine ligase (ADP-forming) (EC 6.3.2.8), encoded by SynRCC307_0027. KEGG R03193.
- H2O + L-glutamine zwitterion <-> NH4(+) + L-glutamate in the intracellular. L-Glutamine amidohydrolase (EC 1.4.1.13, 1.4.7.1, 3.5.1.2, 3.5.1.38, 4.3.3.6, 6.3.5.4, 6.3.5.5), encoded by SynRCC307_1296. KEGG R00256.
- H2O + NAD(+) + L-glutamate <-> H(+) + NADH(2-) + NH4(+) + 2-oxoglutarate in the intracellular. L-glutamate:NAD+ oxidoreductase (deaminating) (EC 1.4.1.2, 1.4.1.3, 1.4.1.4), encoded by SynRCC307_1458. KEGG R00243.
- H2O + NADP(+) + L-glutamate <-> H(+) + NH4(+) + 2-oxoglutarate + NADPH in the intracellular. L-Glutamate:NADP+ oxidoreductase (deaminating) (EC 1.4.1.13, 1.4.1.2, 1.4.1.3, 1.4.1.4), encoded by SynRCC307_1458. KEGG R00248.